Path2Models BMID000000140420: Reactions with no subsystem (part 5 of 5)
Organism: Hirschia baltica (strain ATCC 49814 / DSM 5838 / IFAM 1418)
722 reactions and 519 genes.

reaction | equation | compartment | EC | gene rule | PMID
MNXR61965_i | keto-D-fructuronate ⇌ D-glucuronate | intracellular | 5.3.1.12 | MetaCyc_GHMV_2811_MONOMER | -
MNXR20180_i | crotonoyl-CoA(4-) + a reduced electron-transfer flavoprotein ⇌ an oxidized electron-transfer flavoprotein + butanoyl-CoA | intracellular | 1.3.8.1 | - | -
MNXR20332_i | a cis-3-enoyl-CoA ⇌ a trans-2-enoyl-CoA | intracellular | 5.3.3.8 | MetaCyc_GHMV_944_MONOMER | -
MNXR22557_i | pyruvate + hydroxylamine ⇌ H2O + pyruvate oxime | intracellular | - | - | -
MNXR30608_i: citrate hydroxymutase | isocitrate(3-) ⇌ citrate | intracellular | 4.2.1.3 | Hbal_0092 or Hbal_2704 | -
MNXR6217_i: 3-isopropylmalate dehydratase | (2S)-2-isopropylmalate(2-) ⇌ (2R,3S)-3-isopropylmalate(2-) | intracellular | 4.2.1.33 | Hbal_0895 or Hbal_1511 or Hbal_1533 or Hbal_1512 or Hbal_1532 or Hbal_2305 or MetaCyc_GHMV_908_MONOMER or MetaCyc_GHMV_1524_MONOMER or MetaCyc_GHMV_1525_MONOMER or MetaCyc_GHMV_1531_MONOMER or MetaCyc_GHMV_1532_MONOMER or MetaCyc_GHMV_1552_MONOMER or MetaCyc_GHMV_1553_MONOMER or MetaCyc_GHMV_2348_MONOMER | -
MNXR9339_i | H2O + adenosylcobalamin 5'-phosphate ⇌ adenosylcobalamin + phosphate | intracellular | 3.1.3.73 | MetaCyc_GHMV_2188_MONOMER | -
MNXR20475_i | H(+) + a kanamycin-3-phosphate + ADP ⇌ kanamycins + ATP | intracellular | 2.7.1.95 | MetaCyc_GHMV_2380_MONOMER or MetaCyc_GHMV_2886_MONOMER | -
MNXR32942_i | aldehydo-D-xylose ⇌ D-xylulose | intracellular | 5.3.1.5 | MetaCyc_GHMV_2870_MONOMER | -
MNXR5372_i | H(+) + D-xylulose 5-phosphate(2-) + ADP ⇌ ATP + D-xylulose | intracellular | 2.7.1.17 | MetaCyc_GHMV_2869_MONOMER | -
MNXR19964_i | N(6)-acetyl-L-lysine zwitterion + a deacetylated histone ⇌ an acetylated histone | intracellular | 3.5.1.98 | MetaCyc_GHMV_920_MONOMER | -
MNXR2850_i | D-galacturonate ⇌ D-tagaturonate | intracellular | 5.3.1.12 | MetaCyc_GHMV_2811_MONOMER | -
MNXR20312_i | a protein with oxidized disulfide bonds ⇌ a protein with reduced sulfide groups | intracellular | - | MetaCyc_GHMV_1026_MONOMER or MetaCyc_GHMV_1074_MONOMER or MetaCyc_GHMV_1163_MONOMER or MetaCyc_GHMV_1927_MONOMER | -
MNXR61714_i | H2O + a (1->5)-α-L-arabinan oligosaccharide ⇌ beta-L-arabinofuranose | intracellular | 3.2.1.55 | MetaCyc_GHMV_577_MONOMER | -
MNXR9565_i | H(+) + H2O + guanidine + (S)-1-pyrroline-5-carboxylate ⇌ H(+) + N(omega)-hydroxyarginine | intracellular | 1.14.11.34 | - | -
MNXR21182_i | 4 H2O + 2 a peptidoglycan dimer (mycobacteria) ⇌ H(+) + a peptidoglycan with D,D cross-links (mycobacteria) + 4 D-alanine zwitterion + ω, mono-trans,octa-cis-decaprenyl diphosphate | intracellular | - | - | -
MNXR21372_i | H(+) + ω, mono-trans,octa-cis-decaprenyl diphosphate + a peptidoglycan dimer (mycobacteria) ⇌ 2 N-acetylglucosamine--N-acetylmuramyl-(pentapeptide) pyrophosphoryl-decaprenol | intracellular | 2.4.1.- | - | -
MNXR62270_i | H(+) + N-acetylglucosamine--N-acetylmuramyl-(pentapeptide) pyrophosphoryl-decaprenol + UDP ⇌ N-acetylmuramoyl-pentapeptide-diphospho-decaprenol + UDP-N-acetyl-alpha-D-glucosamine(2-) | intracellular | 2.4.1.227 | MetaCyc_GHMV_397_MONOMER | -
MNXR62269_i | UDP-N-acetylmuramoyl-L-alanyl-D-glutamyl-6-carboxy-L-lysyl-D-alanyl-D-alanine + trans,octacis-decaprenyl phosphate ⇌ N-acetylmuramoyl-pentapeptide-diphospho-decaprenol + UMP(2-) | intracellular | 2.7.8.- | MetaCyc_GHMV_394_MONOMER | -
RXN-14025 | UMP(2-) + H2O ⇌ uridine + phosphate | intracellular | - | - | -
MNXR6175_i | H2O + uridine ⇌ uracil + aldehydo-D-ribose | intracellular | 3.2.2.3 | - | -
MNXR5507_i | H2O + cytidine ⇌ aldehydo-D-ribose + cytosine | intracellular | 3.2.2.- | - | -
MNXR20082_i | H2O + adenosine ⇌ adenine + aldehydo-D-ribose | intracellular | 3.2.2.7 | - | -
MNXR24255_i | beta-D-ribose ⇌ aldehydo-D-ribose | intracellular | - | - | -
MNXR22786_i | H(+) + ribose-1-arsenate + dihydrolipoate ⇌ lipoate + aldehydo-D-ribose + arsenite(1-) | intracellular | - | MetaCyc_GHMV_184_MONOMER or MetaCyc_GHMV_271_MONOMER or MetaCyc_GHMV_3201_MONOMER | -
MNXR37391_i | ditrans,octacis-undecaprenyl phosphate + UDP-N-acetylmuramoyl-L-alanyl-γ-D-glutamyl-L-lysyl-D-alanine ⇌ N-acetylmuramoyl-L-alanyl-γ-D-glutamyl-L-lysyl- D-alanyl-diphosphoundecaprenol + UMP(2-) | intracellular | 2.7.8.13 | MetaCyc_GHMV_394_MONOMER | -
MNXR62354_i | H(+) + N-acetylmuramoyl-L-alanyl-D-glutamyl-L-lysyl-D-alanine-diphosphoundecaprenyl-N-acetylglucosamine + UDP ⇌ N-acetylmuramoyl-L-alanyl-γ-D-glutamyl-L-lysyl- D-alanyl-diphosphoundecaprenol + UDP-N-acetyl-alpha-D-glucosamine(2-) | intracellular | 2.4.1.227 | MetaCyc_GHMV_397_MONOMER | -
MNXR36198_i | UDP-N-acetylmuramoyl-L-alanyl-gamma-D-glutamyl-L-lysyl-D-alanyl-D-alanine(3-) + ditrans,octacis-undecaprenyl phosphate ⇌ undecaprenyldiphosphonato-N-acetylmuramoyl-L-alanyl-D-gamma-glutamyl-L-lysyl-D-alanyl-D-alanine + UMP(2-) | intracellular | 2.7.8.13 | MetaCyc_GHMV_394_MONOMER | -
MNXR21181_i | 4 H2O + 2 a peptidoglycan dimer (mycobacteria) ⇌ H(+) + a peptidoglycan with L,D cross-links (mycobacteria) + 4 D-alanine zwitterion + ω, mono-trans,octa-cis-decaprenyl diphosphate | intracellular | - | - | -
MNXR62278_i | H(+) + a peptidoglycan with D,D cross-link (S. aureus) + 4 D-alanine zwitterion + Undecaprenyl diphosphate ⇌ 2 a peptidoglycan dimer (S. aureus) + 3 H2O | intracellular | 3.4.16.4 | MetaCyc_GHMV_1653_MONOMER or MetaCyc_GHMV_2034_MONOMER | -
MNXR62347_i | H(+) + a peptidoglycan dimer (S. aureus) + Undecaprenyl diphosphate ⇌ 2 undecaprenyldiphospho-N-acetyl-(N-acetylglucosaminyl)muramoyl-L-alanyl-D-isoglutaminyl-(glycyl)5-L-lysyl-D-alanyl-D-alanine | intracellular | 2.4.1.129 | MetaCyc_GHMV_391_MONOMER or MetaCyc_GHMV_488_MONOMER | -
MNXR19851_i | D-alanine zwitterion + a N-acetylglucosamine--N-acetylmuramyl-(tetrapeptide) pyrophosphoryl-undecaprenol ⇌ a lipid II + H2O | intracellular | 3.4.16.4 | MetaCyc_GHMV_1653_MONOMER or MetaCyc_GHMV_2034_MONOMER | -
MNXR62358_i | H(+) + a peptidoglycan with D,D cross-link (E. faecium) + 4 D-alanine zwitterion + Undecaprenyl diphosphate ⇌ 2 a peptidoglycan dimer (E. faeciums) + 3 H2O | intracellular | 3.4.16.4 | MetaCyc_GHMV_1653_MONOMER or MetaCyc_GHMV_2034_MONOMER | -
MNXR62357_i | H(+) + a peptidoglycan dimer (E. faeciums) + Undecaprenyl diphosphate ⇌ 2 N-acetylmuramoyl-L-alanyl-D-isoglutaminyl-N-(β-D-asparaginyl)-L-lysyl-D-alanyl-D-alanine-diphosphoundecaprenyl-N-acetylglucosamine | intracellular | 2.4.1.129 | MetaCyc_GHMV_391_MONOMER or MetaCyc_GHMV_488_MONOMER | -
MNXR62348_i | a peptidoglycan dimer (meso-diaminopimelate containing) + 2 H2O ⇌ a peptidoglycan with D,D cross-links (meso-diaminopimelate containing) + 2 D-alanine zwitterion + Undecaprenyl diphosphate | intracellular | 3.4.16.4 | MetaCyc_GHMV_1653_MONOMER or MetaCyc_GHMV_2034_MONOMER | -
MNXR61525_i | undecaprenyldiphosphonato-N-acetyl-(N-acetylglucosaminyl)muramoyl-L-alanyl-gamma-D-glutamyl-L-lysyl-D-alanyl-D-alanine + peptidoglycan ⇌ peptidoglycan + Undecaprenyl diphosphate | intracellular | 2.4.1.129 | MetaCyc_GHMV_391_MONOMER or MetaCyc_GHMV_488_MONOMER | -
MNXR62355_i | H(+) + a peptidoglycan dimer (tetrapeptide) + Undecaprenyl diphosphate ⇌ 2 N-acetylmuramoyl-L-alanyl-D-isoglutaminyl-N-(β-D-asparaginyl)-L-lysyl-D-alanine-diphosphoundecaprenyl-N-acetylglucosamine | intracellular | 2.4.1.129 | MetaCyc_GHMV_391_MONOMER or MetaCyc_GHMV_488_MONOMER | -
MNXR63920_i | H(+) + a peptidoglycan dimer (meso-diaminopimelate containing) + Undecaprenyl diphosphate ⇌ 2 N-acetylmuramoyl-L-alanyl-D-glutamyl-meso-2,6-diaminopimelyl-D-alanyl-D-alanine-diphosphoundecaprenyl-N-acetylglucosamine | intracellular | 2.4.1.129 | MetaCyc_GHMV_391_MONOMER or MetaCyc_GHMV_488_MONOMER | -
RXN-14006 | S-methyl-5-thio-D-ribulose 1-phosphate(2-) ⇌ 1-methylthio-xylulose 5-phosphate: C6H11O7PS | intracellular | - | - | -
MNXR22021_i | H2O + salicyl-6-hydroxy-2-cyclohexene-on-oyl ⇌ H(+) + salicyl alcohol + 6-hydroxy-2-cyclohexen-one-carboxylate | intracellular | 3.1.1.1 | MetaCyc_GHMV_2859_MONOMER | -
MNXR22022_i | H2O + benzyl-6-hydroxy-2-cyclohexene-on-oyl ⇌ H(+) + benzyl alcohol + 6-hydroxy-2-cyclohexen-one-carboxylate | intracellular | 3.1.1.1 | MetaCyc_GHMV_2859_MONOMER | -
MNXR8754_i | beta-D-galactose ⇌ alpha-D-galactose | intracellular | 5.1.3.3, 5.1.3.- | MetaCyc_GHMV_367_MONOMER or MetaCyc_GHMV_1881_MONOMER | -
MNXR20373_i | H(+) + alpha-D-galactose 1-phosphate(2-) + ADP ⇌ ATP + alpha-D-galactose | intracellular | 2.7.1.6 | - | -
MNXR59230_i: aryl-sulfate sulfohydrolase | H(+) + phenol + sulfate ⇌ aryl sulfate + H2O | intracellular | 3.1.6.1 | MetaCyc_GHMV_2624_MONOMER | -
MNXR10991_i | H(+) + N-carbamoylglycine ⇌ hydantoin + H2O | intracellular | 3.5.2.2 | MetaCyc_GHMV_2611_MONOMER | -
MNXR62226_i | glycolaldehyde + 2-amino-6-(hydroxymethyl)-7,8-dihydropteridin-4-ol ⇌ 7,8-dihydromonapterin | intracellular | 4.1.2.25 | MetaCyc_GHMV_322_MONOMER | -
MNXR20666_i | H2O + a protein-L-tyrosine phosphate ⇌ a [protein]-L-tyrosine + phosphate | intracellular | 3.1.3.48 | MetaCyc_GHMV_36_MONOMER or MetaCyc_GHMV_848_MONOMER or MetaCyc_GHMV_1019_MONOMER or MetaCyc_GHMV_1790_MONOMER | -
MNXR19561_i | H(+) + ADP + a protein-L-tyrosine phosphate ⇌ ATP + a [protein]-L-tyrosine | intracellular | 2.7.10.1, 2.7.10.2 | MetaCyc_GHMV_1819_MONOMER | -
MNXR587_i: N-(6-aminohexanoyl)-6-aminohexanoate amidohydrolase | H2O + N-(6-aminohexanoyl)-6-aminohexanoic acid zwitterion ⇌ 2 6-aminohexanoic acid zwitterion | intracellular | 3.5.1.46 | MetaCyc_GHMV_2566_MONOMER | -
MNXR19655_i | DNA combined with exogenous DNA to form a recombinational junction ⇌ resolution of recombinational junction formation of two intact strands | intracellular | 3.1.22.4 | MetaCyc_GHMV_2014_MONOMER or MetaCyc_GHMV_2459_MONOMER | -
MNXR61477_i | H2O + an (S)-2-haloacid ⇌ (R)-2-hydroxyacid + halide | intracellular | 3.8.1.10, 3.8.1.2 | MetaCyc_GHMV_427_MONOMER or MetaCyc_GHMV_1430_MONOMER or MetaCyc_GHMV_2540_MONOMER | -
MNXR24190_i | a 3' half-tRNA molecule with a hydroxyl on its 5' end ⇌ a ligated tRNA | intracellular | 6.5.1.- | MetaCyc_GHMV_86_MONOMER | -
MNXR61672_i | starch + H2O ⇌ glucose + beta-maltose | intracellular | 3.2.1.1 | MetaCyc_GHMV_1901_MONOMER or MetaCyc_GHMV_1902_MONOMER or MetaCyc_GHMV_2509_MONOMER or MetaCyc_GHMV_2512_MONOMER or MetaCyc_GHMV_2513_MONOMER | -
MNXR62565_i | starch + H2O ⇌ D-glucopyranose + linear maltodextrin + beta-maltose | intracellular | 3.2.1.- | MetaCyc_GHMV_1901_MONOMER or MetaCyc_GHMV_1902_MONOMER or MetaCyc_GHMV_2509_MONOMER or MetaCyc_GHMV_2512_MONOMER or MetaCyc_GHMV_2513_MONOMER | -
MNXR61690_i | alpha,alpha-trehalose + linear maltodextrin ⇌ a maltooligosyl-trehalose | intracellular | 3.2.1.141 | MetaCyc_GHMV_1901_MONOMER or MetaCyc_GHMV_1902_MONOMER or MetaCyc_GHMV_2509_MONOMER or MetaCyc_GHMV_2512_MONOMER or MetaCyc_GHMV_2513_MONOMER | -
MNXR61837_i | linear maltodextrin ⇌ a maltooligosyl-trehalose | intracellular | 5.4.99.15 | - | -
MNXR63227_i | H2O + glycogen ⇌ linear maltodextrin | intracellular | 3.2.1.68 | MetaCyc_GHMV_1903_MONOMER | -
MNXR59286_i: 1,4-alpha-D-Glucan:orthophosphate alpha-D-glucosyltransferase | linear maltodextrin + phosphate ⇌ linear maltodextrin + alpha-D-glucose 1-phosphate(2-) | intracellular | 2.4.1.1 | MetaCyc_GHMV_1906_MONOMER | -
MNXR33042_i: D-Glucose-1-phosphate phosphohydrolase | H2O + alpha-D-glucose 1-phosphate(2-) ⇌ D-glucopyranose + phosphate | intracellular | 3.1.3.10 | - | -
MNXR61962_i | D-glucopyranose ⇌ keto-D-fructose | intracellular | 5.3.1.5 | MetaCyc_GHMV_2870_MONOMER | -
MNXR61973_i | limit dextrin + alpha-D-glucose 1-phosphate(2-) ⇌ glycogen + phosphate | intracellular | 2.4.1.1 | MetaCyc_GHMV_1906_MONOMER | -
MNXR37145_i | alpha-maltotetraose + alpha-D-glucose 1-phosphate(2-) ⇌ glycogen + phosphate | intracellular | 2.4.1.1 | MetaCyc_GHMV_1906_MONOMER | -
MNXR37629_i | a long-linear glucan + phosphate ⇌ a long-linear glucan + alpha-D-glucose 1-phosphate(2-) | intracellular | 2.4.1.1 | MetaCyc_GHMV_1906_MONOMER | -
MNXR22480_i | H2O + a long-linear glucan ⇌ a short glucan | intracellular | 3.2.1.1 | MetaCyc_GHMV_1901_MONOMER or MetaCyc_GHMV_1902_MONOMER or MetaCyc_GHMV_2509_MONOMER or MetaCyc_GHMV_2512_MONOMER or MetaCyc_GHMV_2513_MONOMER | -
MNXR37560_i | a linear malto-oligosaccharide + phosphate ⇌ a linear malto-oligosaccharide + alpha-D-glucose 1-phosphate(2-) | intracellular | 2.4.1.1 | MetaCyc_GHMV_1906_MONOMER | -
MNXR37839_i | alpha-D-glucose 1-phosphate(2-) ⇌ a debranched limit dextrin + phosphate | intracellular | 2.4.1.1 | MetaCyc_GHMV_1906_MONOMER | -
MNXR63884_i | H2O + limit dextrin ⇌ alpha-maltotetraose + a debranched limit dextrin | intracellular | 3.2.1.33 | MetaCyc_GHMV_1903_MONOMER | -
MNXR19762_i | beta-D-glucose + a debranched limit dextrin ⇌ a limit dextrin with short branches + H2O | intracellular | 3.2.1.33 | - | -
MNXR63669_i | limit dextrin ⇌ a limit dextrin with short branches | intracellular | 2.4.1.25 | MetaCyc_GHMV_2513_MONOMER | -
MNXR39730_i | beta-D-glucose + alpha-maltotetraose ⇌ alpha-maltotriose + beta-maltose | intracellular | 2.4.1.25 | - | -
MNXR39720_i | H2O + alpha-maltotriose ⇌ beta-maltose + alpha-D-glucose | intracellular | 3.2.1.20 | - | -
MNXR61734_i | H2O + alpha-D-glucose ⇌ alpha-maltohexaose + alpha-D-glucose | intracellular | 3.2.1.1, 3.2.1.98 | MetaCyc_GHMV_1901_MONOMER or MetaCyc_GHMV_1902_MONOMER or MetaCyc_GHMV_2509_MONOMER or MetaCyc_GHMV_2512_MONOMER or MetaCyc_GHMV_2513_MONOMER | -
MNXR61869_i | H2O + alpha-D-glucose ⇌ alpha-maltopentaose + alpha-D-glucose | intracellular | 3.2.1.1 | MetaCyc_GHMV_1901_MONOMER or MetaCyc_GHMV_1902_MONOMER or MetaCyc_GHMV_2509_MONOMER or MetaCyc_GHMV_2512_MONOMER or MetaCyc_GHMV_2513_MONOMER | -
MNXR63885_i | phosphate + alpha-D-glucose ⇌ alpha-D-glucose 1-phosphate(2-) + alpha-D-glucose | intracellular | 2.4.1.1 | MetaCyc_GHMV_1906_MONOMER | -
MNXR61972_i | ADP + alpha-D-glucose ⇌ ADP-D-glucose + alpha-D-glucose | intracellular | 2.4.1.21 | MetaCyc_GHMV_1904_MONOMER | -
MNXR14470_i | H2O + nigerose ⇌ 2 alpha-D-glucose | intracellular | 3.2.1.-, 3.2.1.20, 3.2.1.3 | MetaCyc_GHMV_210_MONOMER or MetaCyc_GHMV_983_MONOMER or MetaCyc_GHMV_1278_MONOMER or MetaCyc_GHMV_1412_MONOMER or MetaCyc_GHMV_2003_MONOMER or MetaCyc_GHMV_2047_MONOMER or MetaCyc_GHMV_2151_MONOMER or MetaCyc_GHMV_2501_MONOMER or MetaCyc_GHMV_2502_MONOMER or MetaCyc_GHMV_2503_MONOMER or MetaCyc_GHMV_2661_MONOMER or MetaCyc_GHMV_2687_MONOMER or MetaCyc_GHMV_2688_MONOMER or MetaCyc_GHMV_2808_MONOMER or MetaCyc_GHMV_2839_MONOMER or MetaCyc_GHMV_2849_MONOMER or MetaCyc_GHMV_3125_MONOMER | -
MNXR39737_i | alpha-maltotriose + alpha-D-glucose 1-phosphate(2-) ⇌ alpha-maltotetraose + phosphate | intracellular | 2.4.1.1 | MetaCyc_GHMV_1906_MONOMER | -
MNXR37313_i | beta-D-glucose 1-phosphate(2-) ⇌ alpha-D-glucose 1-phosphate(2-) | intracellular | - | - | -
MNXR62102_i | ATP + cob(I)yrinate a,c-diamide ⇌ adenosylcob(III)yrinate a,c-diamide + triphosphate(4-) | intracellular | 2.5.1.17 | MetaCyc_GHMV_247_MONOMER or MetaCyc_GHMV_2189_MONOMER | -
MNXR22478_i | starch + H2O ⇌ a large-branched glucan | intracellular | 3.2.1.1 | MetaCyc_GHMV_1901_MONOMER or MetaCyc_GHMV_1902_MONOMER or MetaCyc_GHMV_2509_MONOMER or MetaCyc_GHMV_2512_MONOMER or MetaCyc_GHMV_2513_MONOMER | -
MNXR24324_i | AMP + RNase II substrate with no poly-A tail ⇌ RNase II poly-A substrate mRNA | intracellular | 3.1.13.1 | MetaCyc_GHMV_2019_MONOMER | -
MNXR24228_i | GlcNAc-1,6-anhMurNAc-L-Ala-γ-D-Glu-DAP-D-Ala + H2O ⇌ N-acetyl-β-D-glucosamine(anhydrous)-N-acetylmuramate + L-alanyl-gamma-D-glutamyl-meso-diaminopimelate-D-alanine | intracellular | 3.5.1.28 | MetaCyc_GHMV_386_MONOMER or MetaCyc_GHMV_1924_MONOMER | -
MNXR56891_i: UDP-N-acetyl-D-mannosamine:N-acetyl-beta-D-glucosaminyldiphosphoundecaprenol beta-1,4-N-acetylmannosaminyltransferase | H(+) + UDP + N-acetyl-beta-D-mannosaminyl-(1->4)-N-acetyl-D-glucosaminyl undecaprenyl diphosphate ⇌ N-acetyl-D-glucosaminyldiphospho-ditrans,octacis-undecaprenol + UDP-N-acetyl-alpha-D-mannosamine | intracellular | 2.4.1.187 | MetaCyc_GHMV_1808_MONOMER | -
MNXR62032_i | (S)-methylmalonyl-CoA ⇌ (R)-methylmalonyl-CoA | intracellular | 5.1.99.1 | MetaCyc_GHMV_1745_MONOMER | -
MNXR62778_i | H(+) + H2O + N-methylmyosmine ⇌ H(+) + pseudooxynicotine | intracellular | - | - | -
MNXR19906_i | cleaved repressor LexA ⇌ repressor LexA | intracellular | 3.4.21.88 | MetaCyc_GHMV_1722_MONOMER | -
MNXR20038_i | a protein with correct disulfide bonds ⇌ a protein with incorrect disulfide bonds | intracellular | 5.3.4.1 | MetaCyc_GHMV_2338_MONOMER | -
RXN-14026 | CMP + H2O ⇌ cytidine + phosphate | intracellular | - | - | -
MNXR726_i: ATP:1,6-anhydro-N-acetylmuramate 6-phosphotransferase | H2O + 1,6-anhydro-N-acetyl-beta-muramate + ATP ⇌ H(+) + N-acetyl-beta-muramate 6-phosphate + ADP | intracellular | 2.7.1.170 | MetaCyc_GHMV_1458_MONOMER | -
MNXR19809_i | a (1->5)-α-L-arabinan oligosaccharide ⇌ an L-arabinan + H2O | intracellular | 3.2.1.99 | - | -
MNXR24216_i | 3-methyladenine + a DNA containing a purinic site ⇌ a DNA with alkylated adenine + H2O | intracellular | 3.2.2.20 | MetaCyc_GHMV_1154_MONOMER | -
MNXR11325_i | H(+) + GMP(3-) + adenosylcobalamin 5'-phosphate ⇌ adenosylcobinamide-GDP + alpha-ribazole 5'-phosphate(2-) | intracellular | 2.7.8.26 | MetaCyc_GHMV_2187_MONOMER | -
MNXR24138_i | a DNA containing a apyrimidinic site ⇌ a damaged DNA pyrimidine | intracellular | 4.2.99.18 | MetaCyc_GHMV_3167_MONOMER | -
MNXR20028_i | a 3'-terminal unsaturated sugar + a 5'-phosphopolynucleotide ⇌ a DNA containing abasic site | intracellular | 4.2.99.18 | MetaCyc_GHMV_3167_MONOMER | -
MNXR23441_i | 6 H(+) + 5-hydroxy-6-methylpyridine-3,4-dicarboxylate ⇌ 5-formyl-3-hydroxy-2-methylpyidine-4-carboxylate + H2O | intracellular | - | - | -
MNXR23442_i | H(+) + 4-pyridoxate ⇌ 5-formyl-3-hydroxy-2-methylpyidine-4-carboxylate | intracellular | - | - | -
MNXR20884_i | H(+) + 2-oxo-2H-pyran-4,6-dicarboxylate + Cl(-) ⇌ 6-chloro-2-hydroxy-4-carboxymuconate-6-semialdehyde | intracellular | - | - | -
MNXR24096_i | H(+) + 3-isopropenyl-6-oxoheptanoate ⇌ 7-hydroxy-4-isopropenyl-7-methyloxepan-2-one | intracellular | 1.14.13.105 | - | -
MNXR48354_i | a tRNA pseudouridine38-40 ⇌ a tRNA uridine38-40 | intracellular | 5.4.99.12 | MetaCyc_GHMV_3113_MONOMER or MetaCyc_GHMV_881_MONOMER | -
MNXR63184_i | 2-acylglycerol ⇌ a monoacylglycerol | intracellular | - | - | -
MNXR63002_i | 2-Hydroxy-2,4-pentadienoate ⇌ (3Z)-2-oxopent-3-enoate | intracellular | - | - | -
MNXR62706_i | 5-dehydro-4-deoxy-D-glucuronate ⇌ 4-deoxy-β-L-threo-hex-4-enopyranuronose | intracellular | - | - | -
MNXR62754_i | 4-deoxy-β-L-threo-hex-4-enopyranuronose ⇌ an oligosaccharides with 4-deoxy-α-D-gluc-4-enuronosyl end | intracellular | - | - | -
MNXR62753_i | alginate ⇌ an oligosaccharides with 4-deoxy-α-D-gluc-4-enuronosyl end | intracellular | 4.2.2.3 | MetaCyc_GHMV_2817_MONOMER | -
MNXR62606_i | H2O + Asn-tRNA(Asn) ⇌ 2 H(+) + L-asparagine zwitterion + tRNA(Asn) | intracellular | 3.1.1.29 | MetaCyc_GHMV_772_MONOMER | -
MNXR61873_i | H2O + N-substituted aminoacyl-tRNA ⇌ an N-substituted amino acid + polynucleotide | intracellular | 3.1.1.29 | MetaCyc_GHMV_772_MONOMER | -
MNXR61668_i | H2O + polynucleotide ⇌ a 5'-phosphooligonucleotide + a 5'-phosphomononucleotide | intracellular | 3.1.30.1, 3.1.30.2 | MetaCyc_GHMV_1360_MONOMER | -
MNXR37040_i: beta-Lactamhydrolase | beta-lactam + H2O ⇌ a substituted β-amino acid | intracellular | 3.5.2.6 | MetaCyc_GHMV_267_MONOMER or MetaCyc_GHMV_1125_MONOMER or MetaCyc_GHMV_1193_MONOMER or MetaCyc_GHMV_1213_MONOMER or MetaCyc_GHMV_1649_MONOMER or MetaCyc_GHMV_1746_MONOMER or MetaCyc_GHMV_1949_MONOMER or MetaCyc_GHMV_1950_MONOMER or MetaCyc_GHMV_2340_MONOMER or MetaCyc_GHMV_2532_MONOMER or MetaCyc_GHMV_2562_MONOMER or MetaCyc_GHMV_3020_MONOMER or MetaCyc_GHMV_3122_MONOMER | -
MNXR22398_i | 2,3-diketogulonate ⇌ 2-carboxy-L-xylonolactone | intracellular | - | - | -
MNXR22399_i | H2O + 2-carboxy-L-xylonolactone ⇌ H(+) + 2-carboxy-L-threo-pentonate | intracellular | - | - | -
MNXR22400_i | cyclic- 3,4-O-oxalyl-L-threonate ⇌ cyclic-2,3-O-oxalyl-L-threonate | intracellular | - | - | -
MNXR49336_i | peptidylproline (ω = 180) ⇌ peptidylproline (ω = 0) | intracellular | 5.2.1.8 | MetaCyc_GHMV_68_MONOMER or MetaCyc_GHMV_805_MONOMER or MetaCyc_GHMV_1439_MONOMER or MetaCyc_GHMV_1440_MONOMER or MetaCyc_GHMV_3171_MONOMER | -
MNXR24139_i | an AP(apurinic or apyrimidinic) site created by glycosylic bond cleavage ⇌ a damaged DNA (purine or pyrimidine) | intracellular | 3.2.2.23 | MetaCyc_GHMV_3089_MONOMER | -
MNXR56429_i | H(+) + serine zwitterion + phosphate ⇌ H(+) + O-phosphonatooxyserine(2-) + H2O | intracellular | 3.1.3.3 | MetaCyc_GHMV_469_MONOMER | -
MNXR61838_i | ATP + double-stranded DNA ⇌ a negatively supercoiled DNA + ADP + phosphate | intracellular | 5.99.1.3 | MetaCyc_GHMV_1363_MONOMER or MetaCyc_GHMV_1437_MONOMER or MetaCyc_GHMV_1834_MONOMER or MetaCyc_GHMV_3082_MONOMER | -
MNXR20040_i | a negatively supercoiled DNA ⇌ a relaxed DNA | intracellular | 5.99.1.2 | MetaCyc_GHMV_2018_MONOMER | -
MNXR19579_i | H(+) + a protein N-phospho-L-histidine + ADP ⇌ ATP + a [protein]-L-histidine | intracellular | 2.7.13.3 | MetaCyc_GHMV_189_MONOMER or MetaCyc_GHMV_195_MONOMER or MetaCyc_GHMV_258_MONOMER or MetaCyc_GHMV_316_MONOMER or MetaCyc_GHMV_898_MONOMER or MetaCyc_GHMV_905_MONOMER or MetaCyc_GHMV_906_MONOMER or MetaCyc_GHMV_1157_MONOMER or MetaCyc_GHMV_1248_MONOMER or MetaCyc_GHMV_1285_MONOMER or MetaCyc_GHMV_1293_MONOMER or MetaCyc_GHMV_1299_MONOMER or MetaCyc_GHMV_1445_MONOMER or MetaCyc_GHMV_1704_MONOMER or MetaCyc_GHMV_2415_MONOMER or MetaCyc_GHMV_2678_MONOMER or MetaCyc_GHMV_2769_MONOMER or MetaCyc_GHMV_3149_MONOMER or MetaCyc_GHMV_3073_MONOMER | -
MNXR61487_i | a DNA containing 6-O-methylguanine + peptidyl-cysteine ⇌ DNA (without 6-O-methylguanine) + a protein-S-methyl-L-cysteine | intracellular | 2.1.1.63 | MetaCyc_GHMV_436_MONOMER | -
MNXR49662_i | cellodextrin ⇌ cellulose + H2O | intracellular | 3.2.1.4 | MetaCyc_GHMV_210_MONOMER or MetaCyc_GHMV_983_MONOMER or MetaCyc_GHMV_1278_MONOMER or MetaCyc_GHMV_1412_MONOMER or MetaCyc_GHMV_2003_MONOMER or MetaCyc_GHMV_2047_MONOMER or MetaCyc_GHMV_2151_MONOMER or MetaCyc_GHMV_2501_MONOMER or MetaCyc_GHMV_2502_MONOMER or MetaCyc_GHMV_2503_MONOMER or MetaCyc_GHMV_2661_MONOMER or MetaCyc_GHMV_2687_MONOMER or MetaCyc_GHMV_2688_MONOMER or MetaCyc_GHMV_2808_MONOMER or MetaCyc_GHMV_2839_MONOMER or MetaCyc_GHMV_2849_MONOMER or MetaCyc_GHMV_3125_MONOMER | -
MNXR63871_i | ADP + single-stranded DNA + phosphate ⇌ a supercoiled duplex DNA + ATP | intracellular | - | MetaCyc_GHMV_426_MONOMER or MetaCyc_GHMV_686_MONOMER or MetaCyc_GHMV_784_MONOMER or MetaCyc_GHMV_922_MONOMER or MetaCyc_GHMV_1974_MONOMER | -
MNXR63918_i | H2O + 3-trans,5-cis-tetradecadienoyl-CoA ⇌ H(+) + CoA + 3-trans,5-cis-tetradecadienoate | intracellular | 3.1.2.- | - | -
MNXR61833_i | alginate ⇌ oligosaccharides with 4-deoxy-α-L-erythro-hex-4-enopyranuronosyl end | intracellular | 4.2.2.3 | MetaCyc_GHMV_2817_MONOMER | -
MNXR63919_i | 3-trans,5-cis-tetradecadienoyl-CoA ⇌ 2-trans,5-cis-tetradecadienoyl-CoA | intracellular | - | - | -
MNXR24269_i | H2O + 2-trans,5-cis-tetradecadienoyl-CoA ⇌ 3-hydroxy-5-cis-tetradecenoyl-CoA | intracellular | - | MetaCyc_GHMV_1385_MONOMER or MetaCyc_GHMV_1443_MONOMER or MetaCyc_GHMV_2045_MONOMER or MetaCyc_GHMV_2524_MONOMER or MetaCyc_GHMV_2739_MONOMER or MetaCyc_GHMV_2747_MONOMER or MetaCyc_GHMV_2876_MONOMER or MetaCyc_GHMV_2898_MONOMER or MetaCyc_GHMV_3087_MONOMER | -
MNXR61727_i | H2O + a (1→4)-β-D-xylan ⇌ xylotetraose | intracellular | 3.2.1.8 | MetaCyc_GHMV_2846_MONOMER or MetaCyc_GHMV_3023_MONOMER | -
MNXR61705_i | H2O + xylotetraose ⇌ beta-D-xylose | intracellular | 3.2.1.37 | MetaCyc_GHMV_2645_MONOMER or MetaCyc_GHMV_2836_MONOMER or MetaCyc_GHMV_2845_MONOMER | -
MNXR63873_i | single-stranded DNA ⇌ a short RNA Segment | intracellular | 2.7.7.- | MetaCyc_GHMV_1132_MONOMER | -
MNXR20037_i | a cis-Δ3-decenoyl-[acp] ⇌ a trans-Δ2-decenoyl-[acp] | intracellular | 5.3.3.14 | - | -
MNXR24217_i | a peptidoglycan polymer ⇌ a peptidoglycan polymer with GlcNAc end + a peptidoglycan polymer with 1,6-anhydromuropeptide end | intracellular | 3.2.1.- | MetaCyc_GHMV_2984_MONOMER | -
MNXR2316_i | (6R)-5,10-methenyltetrahydrofolate + ADP + phosphate ⇌ (6S)-5-formyltetrahydrofolate(2-) + ATP | intracellular | 6.3.3.2 | MetaCyc_GHMV_2964_MONOMER | -
MNXR61929_i | cyclobutadipyrimidine ⇌ DNA-Adjacent-Pyrimidines | intracellular | 4.1.99.3 | MetaCyc_GHMV_38_MONOMER | -
MNXR300_i: D-arabinose-5-phosphate aldose-ketose-isomerase | D-arabinose 5-phosphate ⇌ D-ribulose 5-phosphate(2-) | intracellular | 5.3.1.13 | MetaCyc_GHMV_3240_MONOMER | -
BIOMASS_REACTION | glycine + L-tyrosine zwitterion + L-aspartate(1-) + L-lysinium(1+) + L-threonine zwitterion + L-isoleucine zwitterion + L-leucine zwitterion + L-valine zwitterion + L-argininium(1+) + L-asparagine zwitterion + glutamate(1-) + L-glutamine zwitterion + L-proline + L-histidine zwitterion + L-alanine zwitterion + L-serine + L-cysteine zwitterion + L-methionine zwitterion + L-phenylalanine + L-tryptophan zwitterion + AMP + GMP(3-) + CMP + UMP(2-) + dAMP + dGMP(2-) + dCMP(2-) + dTMP + glycogen + ATP → ADP + phosphate + biomass | biomass | - | - | -
MNXR61766_i | H2O + protein polypeptide chain ⇌ aspartate(1-) + protein polypeptide chain | intracellular | 3.4.19.5 | MetaCyc_GHMV_2356_MONOMER | -
MNXR61880_i | protein polypeptide chain + Arg-tRNA(Arg) ⇌ tRNA(Arg) + a [protein]-L-arginine | intracellular | 2.3.2.8 | MetaCyc_GHMV_1370_MONOMER | -
MNXR59119_i: ATP:protein phosphotransferase | ATP + protein polypeptide chain ⇌ a phosphoprotein + ADP | intracellular | 2.7.1.13, 2.7.11.1, 2.7.11.10, 2.7.11.11, 2.7.11.12, 2.7.11.13, 2.7.11.17, 2.7.11.21, 2.7.11.22, 2.7.11.24, 2.7.11.25, 2.7.11.30, 2.7.11.8, 2.7.11.9, 2.7.12.1, 2.7.12.2 | MetaCyc_GHMV_1376_MONOMER | -
MNXR20651_i | ATP + long chain polyphosphate ⇌ long chain polyphosphate + ADP | intracellular | 2.7.4.1 | MetaCyc_GHMV_1943_MONOMER | -
MNXR19827_i | polypeptide ⇌ 2 polypeptide | intracellular | 3.4.11.-, 3.4.11.2, 3.4.21.- | MetaCyc_GHMV_1302_MONOMER | -
MNXR22498_i | H2O + a homogalacturonan ⇌ a homogalacturonan | intracellular | 3.2.1.15 | MetaCyc_GHMV_2807_MONOMER | -